De Novo Triacylglycerol Biosynthesis TG(15:0/22:5(7Z,10Z,13Z,16Z,19Z)/15:0) (SMP0017562, PW018437)

Organism: Homo sapiens
Category: Metabolic

Summary:
A triglyceride (TG, triacylglycerol, TAG, or triacylglyceride) is an ester derived from glycerol and three fatty acids. Triglycerides are the main constituents of body fat in humans and other animals, as well as vegetable fat. They are also present in the blood to enable the bidirectional transference of adipose fat and blood glucose from the liver, and are a major component of human skin oils. (Wikipedia) De novo biosynthesis of triglycerides is also known as the phosphatidic acid pathway, and it is mainly associated with the liver and adipose tissue. All membrane-localized enzymes are coloured dark green in the image. First, dihydroxyacetone phosphate (or glycerone phosphate) from glycolysis is used by the cytosolic enzyme glycerol-3-phosphate dehydrogenase [NAD(+)] to synthesize sn-glycerol 3-phosphate. Second, the mitochondrial outer membrane enzyme glycerol-3-phosphate acyltransferase esterifies an acyl-group to the sn-1 position of sn-glycerol 3-phosphate to form 1-acyl-sn-glycerol 3-phosphate (lysophosphatidic acid or LPA). The next three steps are localized to the endoplasmic reticulum membrane. The enzyme 1-acyl-sn-glycerol-3-phosphate acyltransferase converts LPA into phosphatidic acid (1,2-diacyl-sn-glycerol 3-phosphate) by esterifying an acyl-group to the sn-2 position of the glycerol backbone. Next, magnesium-dependent phosphatidate phosphatase catalyzes the conversion of phosphatidic acid into diacylglycerol. Last, the enzyme diacylglycerol O-acyltransferase synthesizes triacylglycerol from diacylglycerol and a fatty acyl-CoA.

Proteins:
Glycerol-3-phosphate acyltransferase 1, mitochondrial (GPAM, Q9HCL2); Glycerol-3-phosphate dehydrogenase [NAD(+)], cytoplasmic (GPD1, P21695); 1-acyl-sn-glycerol-3-phosphate acyltransferase alpha (AGPAT1, Q99943); Diacylglycerol O-acyltransferase 1 (DGAT1, O75907); Phosphatidate phosphatase LPIN1 (LPIN1, Q14693)

Metabolites:
Clupanodonoyl-CoA; Coenzyme A; DG(15:0/22:5(7Z,10Z,13Z,16Z,19Z)/0:0); Dihydroxyacetone phosphate; Glycerol 3-phosphate; Hydrogen Ion; LPA(15:0/0:0); NAD; NADH; PA(15:0/22:5(7Z,10Z,13Z,16Z,19Z)); Pentadecanoyl-CoA; Phosphate; TG(15:0/22:5(7Z,10Z,13Z,16Z,19Z)/15:0); Water

Steps:
1. NADH + Dihydroxyacetone phosphate + Hydrogen Ion => NAD + Glycerol 3-phosphate; catalysed by Glycerol-3-phosphate dehydrogenase [NAD(+)], cytoplasmic (GPD1)
2. Pentadecanoyl-CoA + Glycerol 3-phosphate => Coenzyme A + LPA(15:0/0:0); catalysed by Glycerol-3-phosphate acyltransferase 1, mitochondrial (GPAM)
3. Clupanodonoyl-CoA + LPA(15:0/0:0) => Coenzyme A + PA(15:0/22:5(7Z,10Z,13Z,16Z,19Z)); catalysed by 1-acyl-sn-glycerol-3-phosphate acyltransferase alpha (AGPAT1)
4. Water + PA(15:0/22:5(7Z,10Z,13Z,16Z,19Z)) => DG(15:0/22:5(7Z,10Z,13Z,16Z,19Z)/0:0) + Phosphate; catalysed by Phosphatidate phosphatase LPIN1 (LPIN1)
5. DG(15:0/22:5(7Z,10Z,13Z,16Z,19Z)/0:0) + Pentadecanoyl-CoA => Coenzyme A + TG(15:0/22:5(7Z,10Z,13Z,16Z,19Z)/15:0); catalysed by Diacylglycerol O-acyltransferase 1 (DGAT1)

Linked pathways:
Glycolysis via Dihydroxyacetone phosphate

References:
PMID 18238778, PMID 21873652, PMID 16214399, PMID 8944226, PMID 24549054, PMID 7772607, PMID 14702039, PMID 17974005